Pyruvate metabolism in Mycoplasma gallisepticum WI01_2001.043-13-2P
Subsystem of Path2Models BMID000000142232, a genome-scale metabolic model of Mycoplasma gallisepticum WI01_2001.043-13-2P. It holds 15 reactions and 8 genes.
The model assigns no subsystems; reactions are grouped by the KEGG pathway of their KEGG reaction, so a group may be only a fragment of its pathway. Arrows are two-way because the pipeline did not curate directions.

1. acetyl-CoA:phosphate acetyltransferase (MNXR4502_i), EC 2.3.1.8
   CoA + acetyl phosphate(2-) ⇌ acetyl-CoA(4-) + phosphate  (intracellular)
   Genes: HFMG01WIA_4714

2. acetyl-CoA:enzyme N6-(dihydrolipoyl)lysine S-acetyltransferase (MNXR15075_i), EC 2.3.1.12
   dihydrolipoylprotein + acetyl-CoA(4-) ⇌ CoA + [Dihydrolipoyllysine-residue acetyltransferase] S-acetyldihydrolipoyllysine  (intracellular)
   Genes: HFMG01WIA_3531 or HFMG01WIA_3527 or HFMG01WIA_3537 or HFMG01WIA_3543

3. R03270 (MNXR59470_i), EC 1.2.4.1
   H(+) + [Dihydrolipoyllysine-residue acetyltransferase] S-acetyldihydrolipoyllysine + Thiamine diphosphate ⇌ 2-Hydroxyethyl-ThPP + Enzyme N6-(lipoyl)lysine  (intracellular)
   Genes: HFMG01WIA_3537 or HFMG01WIA_3543 or HFMG01WIA_3527 or HFMG01WIA_3531

4. pyruvate:thiamin diphosphate acetaldehydetransferase (decarboxylating) (MNXR59103_i), EC 1.2.4.1, 2.2.1.6, 4.1.1.1
   H(+) + H(+) + pyruvate + Thiamine diphosphate ⇌ CO(2) + 2-Hydroxyethyl-ThPP  (intracellular)
   Genes: HFMG01WIA_3537 or HFMG01WIA_3543 or HFMG01WIA_3527 or HFMG01WIA_3531

5. pyruvate:ferredoxin 2-oxidoreductase (CoA-acetylating) (MNXR56605_i), EC 1.2.7.-, 1.2.7.1
   H(+) + CO(2) + reduced ferredoxin + acetyl-CoA(4-) ⇌ CoA + oxidized ferredoxin + pyruvate  (intracellular)
   Genes: HFMG01WIA_3527 or HFMG01WIA_3531 or HFMG01WIA_3537 or HFMG01WIA_3543

6. (S)-Lactate:NAD+ oxidoreductase (MNXR3215_i), EC 1.1.1.27
   H(+) + NADH(2-) + pyruvate ⇌ (S)-lactate + NAD(+)  (intracellular)
   Genes: HFMG01WIA_0476

7. (S)-Lactate:ferricytochrome-c 2-oxidoreductase (MNXR3190_i), EC 1.1.2.3
   2 H(+) + pyruvate + 2 ferrocytochrome c ⇌ (S)-lactate + 2 ferricytochrome c  (intracellular)
   Genes: HFMG01WIA_0476

8. (S)-Lactate:oxaloacetate oxidoreductase (MNXR6946_i), EC 1.1.99.7
   pyruvate + (S)-malate ⇌ (S)-lactate + oxaloacetate  (intracellular)
   Genes: HFMG01WIA_0476

9. enzyme N6-(dihydrolipoyl)lysine:NAD+ oxidoreductase (MNXR60456_i), EC 1.8.1.4
   H(+) + NADH(2-) + Enzyme N6-(lipoyl)lysine ⇌ dihydrolipoylprotein + NAD(+)  (intracellular)
   Genes: HFMG01WIA_3527 or HFMG01WIA_3531 or HFMG01WIA_3537 or HFMG01WIA_3543

10. ATP:pyruvate 2-O-phosphotransferase (MNXR4545_i), EC 2.7.1.40
   pyruvate + ATP ⇌ H(+) + ADP + phosphoenolpyruvate  (intracellular)
   Genes: HFMG01WIA_3511

11. NTP:pyruvate O2-phosphotransferase (MNXR15015_i), EC 2.7.1.40
   pyruvate + ribonucleoside triphosphate ⇌ ribonucleoside diphosphate + phosphoenolpyruvate  (intracellular)
   Genes: HFMG01WIA_3511

12. ATP:pyruvate,water phosphotransferase (MNXR4414_i), EC 2.7.9.2
   H2O + pyruvate + ATP ⇌ 2 H(+) + AMP + phosphoenolpyruvate + phosphate  (intracellular)
   Genes: HFMG01WIA_3511

13. Acetyl-CoA:formate C-acetyltransferase (MNXR4175_i), EC 1.97.1.4, 2.3.1.54
   CoA + pyruvate ⇌ acetyl-CoA(4-) + formate  (intracellular)
   Genes: HFMG01WIA_3527 or HFMG01WIA_3531 or HFMG01WIA_3537 or HFMG01WIA_3543

14. ATP:acetate phosphotransferase (MNXR390_i), EC 2.7.2.1, 2.7.2.15
   acetyl phosphate(2-) + ADP ⇌ acetate + ATP  (intracellular)
   Genes: HFMG01WIA_3555

15. diphosphate:acetate phosphotransferase (MNXR8294_i), EC 2.7.2.12
   acetyl phosphate(2-) + phosphate ⇌ diphosphate(3-) + acetate  (intracellular)
   Genes: HFMG01WIA_3555

Genes: HFMG01WIA_3537, HFMG01WIA_3543, HFMG01WIA_3527, HFMG01WIA_3531, HFMG01WIA_0476, HFMG01WIA_3511, HFMG01WIA_4714, HFMG01WIA_3555